Proline synthesis in Homo sapiens
Subsystem of S1SBMLmodel (Benjamin-Reyes-S/Microbiome_Knowledge_Graph_Use_Cases), a genome-scale metabolic model of Homo sapiens. It holds 4 reactions and 4 genes.

reaction | equation | compartment | EC | gene rule | PMID
GLU5Km ATP + L-Glutamate --> ADP + L-Glutamyl 5-phosphate | ATP + L-Glutamate -> ADP + L-Glutamyl 5-phosphate | mitochondrion | 2.7.2.11 | ALDH18A1 | -
G5SDym L-Glutamyl 5-phosphate + NADPH + H+ --> L-Glutamate 5-semialdehyde + Orthophosphate + NADP+ | H + NADPH + L-Glutamyl 5-phosphate <-> NADP + Orthophosphate + L-Glutamate 5-semialdehyde | mitochondrion | 1.2.1.41 | ALDH18A1 | -
P5CRm (S)-1-Pyrroline-5-carboxylate + NADPH + H+ --> L-Proline + NADP+ | 2 H + NADPH + (S)-1-Pyrroline-5-carboxylate -> NADP + L-Proline | mitochondrion | 1.5.1.2 | PYCR1 or PYCR3 or PYCR2 | -
P5CRxm (S)-1-Pyrroline-5-carboxylate + NADH + H+ --> L-Proline + NAD+ | 2 H + NADH + (S)-1-Pyrroline-5-carboxylate -> NAD + L-Proline | mitochondrion | 1.5.1.2, 1.5.99.8 | PYCR1 or PYCR3 or PYCR2 | -